Nucleotide metabolism - Modestobacter italicus
KEGG pathway mmar01232
Organism: Modestobacter italicus (Prokaryotes > Bacteria > Actinomycetota > Modestobacter)
Projected from a reference pathway through KEGG orthologs, so not all of it need apply to this organism.
Class: Pathway map

## Guanine ribonucleotide biosynthesis, IMP => GDP,GTP (module M00050, complete in this genome)
1. IMP => Xanthosine 5'-phosphate. IMP + NAD+ + H2O <=> Xanthosine 5'-phosphate + NADH + H+ (R01130, EC 1.1.1.205). Catalysed by IMP dehydrogenase: MODMU_4852, guaB (MODMU_4853).
2. Xanthosine 5'-phosphate => GMP. ATP + Xanthosine 5'-phosphate + Ammonia <=> AMP + Diphosphate + GMP (R01230, EC 6.3.5.2). Catalysed by GMP synthase (glutamine-hydrolysing): MODMU_1902, guaA (MODMU_4851). Alternatively: ATP + Xanthosine 5'-phosphate + L-Glutamine + H2O <=> AMP + Diphosphate + GMP + L-Glutamate (R01231, EC 6.3.5.2). Catalysed by GMP synthase (glutamine-hydrolysing): MODMU_1902, guaA.
3. GMP <=> GDP. ATP + GMP <=> ADP + GDP (R00332, EC 2.7.4.8). Catalysed by guanylate kinase: gmk (MODMU_3314).
4. GDP <=> GTP. ATP + GDP <=> ADP + GTP (R00330, EC 2.7.4.6). Catalysed by nucleoside-diphosphate kinase: ndk (MODMU_1718).

## Pyrimidine ribonucleotide biosynthesis, UMP => UDP/UTP,CDP/CTP (module M00052, complete in this genome)
1. UMP <=> UDP. ATP + UMP <=> ADP + UDP (R00158, EC 2.7.4.22). Catalysed by uridylate kinase: pyrH (MODMU_4398).
2. UDP <=> UTP. ATP + UDP <=> ADP + UTP (R00156, EC 2.7.4.6). Catalysed by nucleoside-diphosphate kinase: ndk.
3. UTP => CTP. ATP + UTP + Ammonia <=> ADP + Orthophosphate + CTP (R00571, EC 6.3.4.2). Catalysed by CTP synthase: pyrG (MODMU_3172). Alternatively: ATP + UTP + L-Glutamine + H2O <=> ADP + Orthophosphate + CTP + L-Glutamate (R00573, EC 6.3.4.2). Catalysed by CTP synthase: pyrG.
4. CTP <=> CDP. ATP + CDP <=> ADP + CTP (R00570, EC 2.7.4.6). Catalysed by nucleoside-diphosphate kinase: ndk.

## Adenine ribonucleotide degradation, AMP => Urate (module M00958, complete in this genome)
1. AMP => IMP. Reaction R00181. No gene is listed for this step.
2. IMP => Inosine. IMP + H2O <=> Inosine + Orthophosphate (R01126, EC 3.1.3.5). Catalysed by 5'-nucleotidase: MODMU_2563, MODMU_4497; 5'-nucleotidase: nagD (MODMU_4578).
3. From the substrate of step 1: AMP => Adenosine. AMP + H2O <=> Adenosine + Orthophosphate (R00183, EC 3.1.3.5). Catalysed by 5'-nucleotidase: MODMU_2563, MODMU_4497; 5'-nucleotidase: nagD.
4. Adenosine => Inosine. Adenosine + H2O <=> Inosine + Ammonia (R01560, EC 3.5.4.4). Catalysed by adenosine deaminase: add (MODMU_4806); purine-nucleoside/S-methyl-5'-thioadenosine phosphorylase / adenosine deaminase: MODMU_3450.
5. Inosine <=> Hypoxanthine. Inosine + Orthophosphate <=> Hypoxanthine + alpha-D-Ribose 1-phosphate (R01863, EC 2.4.2.1). Catalysed by purine-nucleoside phosphorylase: punA (MODMU_4785); purine-nucleoside/S-methyl-5'-thioadenosine phosphorylase / adenosine deaminase: MODMU_3450.
6. Hypoxanthine => Xanthine. Hypoxanthine + NAD+ + H2O <=> Xanthine + NADH + H+ (R01768, EC 1.17.1.4). Catalysed by xanthine dehydrogenase YagR molybdenum-binding subunit: xdhA (MODMU_2232); xanthine dehydrogenase YagS FAD-binding subunit: xdhB (MODMU_2231); xanthine dehydrogenase FAD-binding subunit: MODMU_2395; xanthine dehydrogenase YagT iron-sulfur-binding subunit: xdhC (MODMU_2230).
7. Xanthine => Urate. Xanthine + NAD+ + H2O <=> Urate + NADH + H+ (R02103, EC 1.17.1.4). Catalysed by xanthine dehydrogenase YagR molybdenum-binding subunit: xdhA; xanthine dehydrogenase YagS FAD-binding subunit: xdhB; xanthine dehydrogenase FAD-binding subunit: MODMU_2395; xanthine dehydrogenase YagT iron-sulfur-binding subunit: xdhC.

## Adenine ribonucleotide biosynthesis, IMP => ADP,ATP (module M00049, complete in this genome)
1. IMP => N6-(1,2-Dicarboxyethyl)-AMP. GTP + IMP + L-Aspartate <=> GDP + Orthophosphate + N6-(1,2-Dicarboxyethyl)-AMP (R01135, EC 6.3.4.4). Catalysed by adenylosuccinate synthase: purA (MODMU_5144).
2. N6-(1,2-Dicarboxyethyl)-AMP => AMP. N6-(1,2-Dicarboxyethyl)-AMP <=> Fumarate + AMP (R01083, EC 4.3.2.2). Catalysed by adenylosuccinate lyase: purB (MODMU_5137).
3. AMP <=> ADP. ATP + AMP <=> 2 ADP (R00127, EC 2.7.4.3). Catalysed by adenylate kinase: adk (MODMU_2410), adk (MODMU_4898).
4. ADP <=> ATP. ATP + NDP <=> ADP + Nucleoside triphosphate (R00331, EC 2.7.4.6). Catalysed by nucleoside-diphosphate kinase: ndk.

## Deoxyribonucleotide biosynthesis, ADP/GDP/CDP/UDP => dATP/dGTP/dCTP/dUTP (module M00053, partly present)
1. ADP => dADP. dADP + Thioredoxin disulfide + H2O <=> Thioredoxin + ADP (R02017, EC 1.17.4.1). Catalysed by ribonucleoside-diphosphate reductase alpha chain: nrdJ (MODMU_4282).
2. dADP <=> dATP. ATP + dADP <=> ADP + dATP (R01137, EC 2.7.4.6). Catalysed by nucleoside-diphosphate kinase: ndk.
3. New starting compound: GDP => dGDP. dGDP + Thioredoxin disulfide + H2O <=> GDP + Thioredoxin (R02019, EC 1.17.4.1). Catalysed by ribonucleoside-diphosphate reductase alpha chain: nrdJ.
4. dGDP <=> dGTP. ATP + dGDP <=> ADP + dGTP (R01857, EC 2.7.4.6). Catalysed by nucleoside-diphosphate kinase: ndk.
5. New starting compound: CDP => dCDP. dCDP + Thioredoxin disulfide + H2O <=> Thioredoxin + CDP (R02024, EC 1.17.4.1). Catalysed by ribonucleoside-diphosphate reductase alpha chain: nrdJ.
6. dCDP <=> dCTP. ATP + dCDP <=> ADP + dCTP (R02326, EC 2.7.4.6). Catalysed by nucleoside-diphosphate kinase: ndk.
7. New starting compound: UDP <=> dUDP. dUDP + Thioredoxin disulfide + H2O <=> Thioredoxin + UDP (R02018, EC 1.17.4.1). Catalysed by ribonucleoside-diphosphate reductase alpha chain: nrdJ.
8. dUDP <=> dUTP. ATP + dUDP <=> ADP + dUTP (R02331, EC 2.7.4.6). Catalysed by nucleoside-diphosphate kinase: ndk.

## Pyrimidine deoxyribonucleotide biosynthesis, UDP => dTTP (module M00938, partly present)
1. UDP <=> dUDP. Reaction R02018 (nrdJ), as in step 7 of module M00053.
2. dUDP <=> dUTP. Reaction R02331 (ndk), as in step 8 of module M00053.
3. dUTP => dUMP. dUTP + H2O <=> dUMP + Diphosphate (R02100, EC 3.6.1.23). Catalysed by dUTP diphosphatase: dut (MODMU_3926).
4. dUMP => dTMP. dUMP + 5,10-Methylenetetrahydrofolate <=> Dihydrofolate + dTMP (R02101, EC 2.1.1.45). Catalysed by thymidylate synthase: thyA (MODMU_4341). Alternatively: 5,10-Methylenetetrahydrofolate + dUMP + NADPH + H+ <=> Tetrahydrofolate + dTMP + NADP+ (R06613, EC 2.1.1.148). Catalysed by thymidylate synthase (FAD): thyX (MODMU_4342).
5. dTMP => dTDP. ATP + dTMP <=> ADP + dTDP (R02094, EC 2.7.4.9). Catalysed by dTMP kinase: tmk (MODMU_0688).
6. dTDP <=> dTTP. ATP + dTDP <=> ADP + dTTP (R02093, EC 2.7.4.6). Catalysed by nucleoside-diphosphate kinase: ndk.

## Guanine ribonucleotide degradation, GMP => Urate (module M00959, partly present)
1. GMP => Guanosine. GMP + H2O <=> Guanosine + Orthophosphate (R01227, EC 3.1.3.5). Catalysed by 5'-nucleotidase: MODMU_2563, MODMU_4497; 5'-nucleotidase: nagD.
2. Guanosine <=> Guanine. Guanosine + Orthophosphate <=> Guanine + alpha-D-Ribose 1-phosphate (R02147, EC 2.4.2.1). Catalysed by purine-nucleoside phosphorylase: punA; purine-nucleoside/S-methyl-5'-thioadenosine phosphorylase / adenosine deaminase: MODMU_3450.
3. Guanine => Xanthine. Reaction R01676. No gene is listed for this step.
4. Xanthine => Urate. Reaction R02103 (xdhA, xdhB, MODMU_2395, xdhC), as in step 7 of module M00958.

## Further reactions
Adenine <=> AMP. AMP + Diphosphate <=> Adenine + 5-Phospho-alpha-D-ribose 1-diphosphate (R00190, EC 2.4.2.7). Catalysed by adenine phosphoribosyltransferase: MODMU_0698, apt (MODMU_3353).
Adenine => Hypoxanthine. Adenine + H2O <=> Hypoxanthine + Ammonia (R01244, EC 3.5.4.2). Catalysed by adenine deaminase: add (MODMU_1096).
Hypoxanthine => IMP. IMP + Diphosphate <=> Hypoxanthine + 5-Phospho-alpha-D-ribose 1-diphosphate (R01132, EC 2.4.2.8). Catalysed by hypoxanthine phosphoribosyltransferase: hpt (MODMU_0725).
GMP => IMP. IMP + Ammonia + NADP+ <=> GMP + NADPH + H+ (R01134, EC 1.7.1.7). Catalysed by GMP reductase: MODMU_0285.
dGTP => Deoxyguanosine. dGTP + H2O <=> Deoxyguanosine + Triphosphate (R01856, EC 3.1.5.1). Catalysed by dGTPase: MODMU_2590.
dGMP => Deoxyguanosine. dGMP + H2O <=> Deoxyguanosine + Orthophosphate (R01968, EC 3.1.3.5). Catalysed by 5'-nucleotidase: MODMU_2563, MODMU_4497; 5'-nucleotidase: nagD.
Deoxyguanosine <=> Guanine. Deoxyguanosine + Orthophosphate <=> Guanine + 2-Deoxy-D-ribose 1-phosphate (R01969, EC 2.4.2.1). Catalysed by purine-nucleoside phosphorylase: punA.
Guanine => GMP. GMP + Diphosphate <=> Guanine + 5-Phospho-alpha-D-ribose 1-diphosphate (R01229, EC 2.4.2.8). Catalysed by hypoxanthine phosphoribosyltransferase: hpt.
dGMP <=> dGDP. ATP + dGMP <=> ADP + dGDP (R02090, EC 2.7.4.8). Catalysed by guanylate kinase: gmk.
Cytosine => Uracil. Cytosine + H2O <=> Uracil + Ammonia (R00974, EC 3.5.4.1). Catalysed by cytosine/creatinine deaminase: codA (MODMU_1487), MODMU_3287; cytosine/creatinine deaminase: cdd (MODMU_4149).
Uracil => UMP. UMP + Diphosphate <=> Uracil + 5-Phospho-alpha-D-ribose 1-diphosphate (R00966, EC 2.4.2.9). Catalysed by uracil phosphoribosyltransferase: upp (MODMU_4793); pyrimidine operon attenuation protein / uracil phosphoribosyltransferase: pyrR (MODMU_3325).
UMP => Uridine. UMP + H2O <=> Uridine + Orthophosphate (R00963, EC 3.1.3.5). Catalysed by 5'-nucleotidase: MODMU_2563, MODMU_4497; 5'-nucleotidase: nagD.
CMP => Cytidine. CMP + H2O <=> Cytidine + Orthophosphate (R00511, EC 3.1.3.5). Catalysed by 5'-nucleotidase: MODMU_2563, MODMU_4497; 5'-nucleotidase: nagD.
CMP <=> CDP. ATP + CMP <=> ADP + CDP (R00512, EC 2.7.4.25). Catalysed by CMP/dCMP kinase: cmk (MODMU_3145).
Cytidine => Uridine. Cytidine + H2O <=> Uridine + Ammonia (R01878, EC 3.5.4.5). Catalysed by cytidine deaminase: ccd (MODMU_4810).
dUMP => dUDP. ATP + dUMP <=> ADP + dUDP (R02098, EC 2.7.4.9). Catalysed by dTMP kinase: tmk.
dUMP => Deoxyuridine. dUMP + H2O <=> Deoxyuridine + Orthophosphate (R02102, EC 3.1.3.5). Catalysed by 5'-nucleotidase: MODMU_2563, MODMU_4497; 5'-nucleotidase: nagD.
Deoxyuridine => dUMP. ATP + Deoxyuridine <=> ADP + dUMP (R02099, EC 2.7.1.21). Catalysed by thymidine kinase: tdk (MODMU_2638).
dCMP => Deoxycytidine. dCMP + H2O <=> Deoxycytidine + Orthophosphate (R01664, EC 3.1.3.5). Catalysed by 5'-nucleotidase: MODMU_2563, MODMU_4497; 5'-nucleotidase: nagD.
dCMP <=> dCDP. ATP + dCMP <=> ADP + dCDP (R01665, EC 2.7.4.25). Catalysed by CMP/dCMP kinase: cmk.
Deoxycytidine => Deoxyuridine. Deoxycytidine + H2O <=> Deoxyuridine + Ammonia (R02485, EC 3.5.4.5). Catalysed by cytidine deaminase: ccd.
dCTP => dUTP. dCTP + H2O <=> dUTP + Ammonia (R02325, EC 3.5.4.13). Catalysed by dCTP deaminase: dcd (MODMU_5185).
dTMP => Thymidine. dTMP + H2O <=> Thymidine + Orthophosphate (R01569, EC 3.1.3.5). Catalysed by 5'-nucleotidase: MODMU_2563, MODMU_4497; 5'-nucleotidase: nagD.
Thymidine => dTMP. ATP + Thymidine <=> ADP + dTMP (R01567, EC 2.7.1.21). Catalysed by thymidine kinase: tdk.
Thymidine <=> Thymine. Thymidine + Orthophosphate <=> Thymine + 2-Deoxy-D-ribose 1-phosphate (R01570, EC 2.4.2.4). Catalysed by thymidine phosphorylase: deoA (MODMU_4809).
dTTP => dTMP. dTTP + H2O <=> dTMP + Diphosphate (R11323, EC 3.6.1.-). Catalysed by nucleoside triphosphate pyrophosphatase: MODMU_4767.
Adenosine <=> AMP. ATP + Adenosine <=> ADP + AMP (R00185, EC 2.7.1.20). Catalysed by adenosine kinase: adoK (MODMU_3489).
Adenosine <=> Adenine. Adenosine + Orthophosphate <=> Adenine + alpha-D-Ribose 1-phosphate (R01561, EC 2.4.2.1). Catalysed by purine-nucleoside phosphorylase: punA; purine-nucleoside/S-methyl-5'-thioadenosine phosphorylase / adenosine deaminase: MODMU_3450.
Xanthine => Xanthosine 5'-phosphate. Xanthosine 5'-phosphate + Diphosphate <=> Xanthine + 5-Phospho-alpha-D-ribose 1-diphosphate (R02142, EC 2.4.2.8). Catalysed by hypoxanthine phosphoribosyltransferase: hpt.
Xanthosine 5'-phosphate => Xanthosine. Xanthosine 5'-phosphate + H2O <=> Xanthosine + Orthophosphate (R02719, EC 3.1.3.5). Catalysed by 5'-nucleotidase: MODMU_2563, MODMU_4497; 5'-nucleotidase: nagD.
Xanthosine <=> Xanthine. Xanthosine + Orthophosphate <=> Xanthine + alpha-D-Ribose 1-phosphate (R02297, EC 2.4.2.1). Catalysed by purine-nucleoside phosphorylase: punA.
UTP => UMP. UTP + H2O <=> UMP + Diphosphate (R00662, EC 3.6.1.-). Catalysed by nucleoside triphosphate pyrophosphatase: MODMU_4767.
CTP => CMP. CTP + H2O <=> CMP + Diphosphate (R00515, EC 3.6.1.-). Catalysed by nucleoside triphosphate pyrophosphatase: MODMU_4767.
XTP => Xanthosine 5'-phosphate. XTP + H2O <=> Xanthosine 5'-phosphate + Diphosphate (R02720, EC 3.6.1.66). Catalysed by XTP/dITP diphosphohydrolase: MODMU_1403.
dIDP <=> dITP. ATP + dIDP <=> ADP + dITP (R03530, EC 2.7.4.6). Catalysed by nucleoside-diphosphate kinase: ndk.
dITP => 2'-Deoxyinosine 5'-phosphate. dITP + H2O <=> 2'-Deoxyinosine 5'-phosphate + Diphosphate (R03531, EC 3.6.1.66). Catalysed by XTP/dITP diphosphohydrolase: MODMU_1403.
2'-Deoxyinosine 5'-phosphate => Deoxyinosine. 2'-Deoxyinosine 5'-phosphate + H2O <=> Deoxyinosine + Orthophosphate (R12958, EC 3.1.3.5). Catalysed by 5'-nucleotidase: MODMU_2563, MODMU_4497; 5'-nucleotidase: nagD.
Deoxyinosine <=> Hypoxanthine. Deoxyinosine + Orthophosphate <=> Hypoxanthine + 2-Deoxy-D-ribose 1-phosphate (R02748, EC 2.4.2.1). Catalysed by purine-nucleoside phosphorylase: punA.
IDP <=> ITP. ATP + IDP <=> ADP + ITP (R00722, EC 2.7.4.6). Catalysed by nucleoside-diphosphate kinase: ndk.
dAMP <=> dADP. ATP + dAMP <=> ADP + dADP (R01547, EC 2.7.4.3). Catalysed by adenylate kinase: adk.
dAMP => Deoxyadenosine. dAMP + H2O <=> Deoxyadenosine + Orthophosphate (R02088, EC 3.1.3.5). Catalysed by 5'-nucleotidase: MODMU_2563, MODMU_4497; 5'-nucleotidase: nagD.
Deoxyadenosine => Deoxyinosine. Deoxyadenosine + H2O <=> Deoxyinosine + Ammonia (R02556, EC 3.5.4.4). Catalysed by adenosine deaminase: add.
Deoxyadenosine <=> Adenine. Deoxyadenosine + Orthophosphate <=> Adenine + 2-Deoxy-D-ribose 1-phosphate (R02557, EC 2.4.2.1). Catalysed by purine-nucleoside phosphorylase: punA.

## Modules complete in this genome
Adenine ribonucleotide biosynthesis, IMP => ADP,ATP (M00049)
Guanine ribonucleotide biosynthesis, IMP => GDP,GTP (M00050)
Pyrimidine ribonucleotide biosynthesis, UMP => UDP/UTP,CDP/CTP (M00052)
Adenine ribonucleotide degradation, AMP => Urate (M00958)
